Propanoate metabolism in Streptococcus mutans SF1
Subsystem of AGORA2 Streptococcus mutans SF1, a genome-scale metabolic model of Streptococcus mutans SF1, version 2.01. It holds 9 reactions and 15 genes.

1. 2-Hydroxybutyrate:NAD+ Oxidoreductase (2HBO), EC 1.1.1.27
   2-Hydroxybutyrate + NAD+ <=> 2-Oxobutanoate + H+ + NADH  (cytosol)
   Genes: I6L88_RS03870 or SMU80_RS01050

2. 2-Oxobutanoate formate lyase (OBTFL), EC 2.3.1.54
   2-Oxobutanoate + CoA => Formate + Propanoyl-CoA  (cytosol)
   Genes: SMU80_RS08960 or SMU80_RS06375

3. Phosphate acetyltransferase (PTA2), EC 2.3.1.8
   phosphate + Propanoyl-CoA => CoA + Propanoyl phosphate  (cytosol)
   Genes: SMU80_RS08130 or WP_002294117.1

4. Propionate kinase (PPAKr), EC 2.7.2.1
   ADP + Propanoyl phosphate <=> ATP + Propionate  (cytosol)
   Genes: I6L88_RS00060 or SMU80_RS04015 or SMU80_RS05865

5. S 2 Methyl 3 oxopropanoyl CoA pyruvate carboxyltransferase (PYRCT)
   (S)-methylmalonyl-CoA(5-) + Pyruvate <=> Oxaloacetate + Propanoyl-CoA  (cytosol)
   Genes: WP_002294567.1 or SMU80_RS10160

6. Malonyl CoA pyruvate carboxytransferase (MALCOAPYRCT)
   Malonyl-CoA + Pyruvate <=> Acetyl-CoA + Oxaloacetate  (cytosol)
   Genes: SMU80_RS10160 or WP_002294567.1

7. Acetoacetyl Coenzyme A:Acetate Coa-Transferase (AACOAT), EC 6.2.1.16
   Acetoacetate + ATP + CoA => Acetoacetyl-CoA + AMP + Diphosphate  (cytosol)
   Genes: SMU80_RS00635 and unknown gene

8. ATP:branched-chain-fatty-acid 1-phosphotransferase (BFAPT)
   ATP + H+ + Isobutyrate, 2-Methylpropanoate <=> 2-Methylpropanoyl phosphate + ADP  (cytosol)
   Genes: WP_002294102.1

9. 3-Oxopropanoate:NADP+ oxidoreductase (decarboxylating, CoA-acetylating) (MMSAD5)
   CoA + 3-oxopropanoate + NADP+ <=> H+ + Malonyl-CoA + NADPH  (cytosol)
   Genes: WP_002264294.1 or SMU80_RS02695

Genes: I6L88_RS03870, SMU80_RS01050, SMU80_RS00635, WP_002294102.1, SMU80_RS10160, WP_002294567.1, WP_002264294.1, SMU80_RS02695, SMU80_RS08960, SMU80_RS06375, I6L88_RS00060, SMU80_RS04015, SMU80_RS05865, SMU80_RS08130, WP_002294117.1